Metabolic pathways - Medicago truncatula (barrel medic) (part 4 of 14)
KEGG pathway mtr01100
Organism: Medicago truncatula (barrel medic) (Eukaryotes > Plants > Eudicots > Pea family)
Genes are placed on KEGG's reference pathway by orthology. The organism may not use every step.

[Methionine biosynthesis, aspartate => homoserine => methionine (module M00017, complete in this genome)]
Step 6: From the product of step 3: L-Homoserine <=> O-Phospho-L-homoserine. ATP + L-Homoserine <=> ADP + O-Phospho-L-homoserine (R01771, EC 2.7.1.39). Catalysed by homoserine kinase: 11434404.
Step 7: O-Phospho-L-homoserine <=> L-Cystathionine. O-Phospho-L-homoserine + L-Cysteine <=> L-Cystathionine + Orthophosphate (R13363, EC 2.5.1.160). Catalysed by plant cystathionine gamma-synthase: 11406997, 11427680.
Step 8: L-Cystathionine <=> L-Homocysteine. L-Cystathionine + H2O <=> L-Homocysteine + Ammonia + Pyruvate (R01286, EC 4.4.1.13). Catalysed by cysteine-S-conjugate beta-lyase: 25483994.
Step 9: L-Homocysteine <=> L-Methionine. 5-Methyltetrahydropteroyltri-L-glutamate + L-Homocysteine <=> Tetrahydropteroyltri-L-glutamate + L-Methionine (R04405, EC 2.1.1.14). Catalysed by 5-methyltetrahydropteroyltriglutamate--homocysteine methyltransferase: 11439549, 11442193, 25495847.

[C5 isoprenoid biosynthesis, non-mevalonate pathway (module M00096, complete in this genome)]
Step 1: D-Glyceraldehyde 3-phosphate + Pyruvate <=> 1-Deoxy-D-xylulose 5-phosphate. Pyruvate + D-Glyceraldehyde 3-phosphate <=> 1-Deoxy-D-xylulose 5-phosphate + CO2 (R05636, EC 2.2.1.7). Catalysed by 1-deoxy-D-xylulose-5-phosphate synthase: 11405342, 11432476, 11438335, 11441515, 25501402.
Step 2: 1-Deoxy-D-xylulose 5-phosphate <=> 2-C-Methyl-D-erythritol 4-phosphate. 2-C-Methyl-D-erythritol 4-phosphate + NADP+ <=> 1-Deoxy-D-xylulose 5-phosphate + NADPH + H+ (R05688, EC 1.1.1.267). Catalysed by 1-deoxy-D-xylulose-5-phosphate reductoisomerase: 11438073, 25500270.
Step 3: 2-C-Methyl-D-erythritol 4-phosphate <=> 4-(Cytidine 5'-diphospho)-2-C-methyl-D-erythritol. 2-C-Methyl-D-erythritol 4-phosphate + CTP <=> 4-(Cytidine 5'-diphospho)-2-C-methyl-D-erythritol + Diphosphate (R05633, EC 2.7.7.60). Catalysed by 2-C-methyl-D-erythritol 4-phosphate cytidylyltransferase: 25494363.
Step 4: 4-(Cytidine 5'-diphospho)-2-C-methyl-D-erythritol <=> 2-Phospho-4-(cytidine 5'-diphospho)-2-C-methyl-D-erythritol. 4-(Cytidine 5'-diphospho)-2-C-methyl-D-erythritol + ATP <=> 2-Phospho-4-(cytidine 5'-diphospho)-2-C-methyl-D-erythritol + ADP (R05634, EC 2.7.1.148). Catalysed by 4-diphosphocytidyl-2-C-methyl-D-erythritol kinase: 25490472.
Step 5: 2-Phospho-4-(cytidine 5'-diphospho)-2-C-methyl-D-erythritol <=> 2-C-Methyl-D-erythritol 2,4-cyclodiphosphate. 2-Phospho-4-(cytidine 5'-diphospho)-2-C-methyl-D-erythritol <=> 2-C-Methyl-D-erythritol 2,4-cyclodiphosphate + CMP (R05637, EC 4.6.1.12). Catalysed by 2-C-methyl-D-erythritol 2,4-cyclodiphosphate synthase: 11443066.
Step 6: 2-C-Methyl-D-erythritol 2,4-cyclodiphosphate <=> 1-Hydroxy-2-methyl-2-butenyl 4-diphosphate. 2-C-Methyl-D-erythritol 2,4-cyclodiphosphate + 2 Reduced ferredoxin <=> 1-Hydroxy-2-methyl-2-butenyl 4-diphosphate + H2O + 2 Oxidized ferredoxin (R08689, EC 1.17.7.1). Catalysed by (E)-4-hydroxy-3-methylbut-2-enyl-diphosphate synthase: 11413255. Alternatively: 1-Hydroxy-2-methyl-2-butenyl 4-diphosphate + H2O + Oxidized flavodoxin <=> 2-C-Methyl-D-erythritol 2,4-cyclodiphosphate + Reduced flavodoxin (R10859, EC 1.17.7.3). Catalysed by (E)-4-hydroxy-3-methylbut-2-enyl-diphosphate synthase: 11413255.
Step 7: 1-Hydroxy-2-methyl-2-butenyl 4-diphosphate <=> Isopentenyl diphosphate. 1-Hydroxy-2-methyl-2-butenyl 4-diphosphate + 2 Reduced ferredoxin + 2 H+ <=> Isopentenyl diphosphate + 2 Oxidized ferredoxin + H2O (R05884, EC 1.17.7.4). Catalysed by 4-hydroxy-3-methylbut-2-en-1-yl diphosphate reductase: 25492711, 25492714.
Step 8: Isopentenyl diphosphate <=> Dimethylallyl diphosphate (R01123, EC 5.3.3.2). Catalysed by isopentenyl-diphosphate Delta-isomerase: 11415814.

[Lysine biosynthesis, DAP aminotransferase pathway, aspartate => lysine (module M00527, complete in this genome)]
Step 1: L-Aspartate <=> 4-Phospho-L-aspartate. Reaction R00480 (11438559, 25495901, 11410334, 11442481), as in step 1 of module M00017.
Step 2: 4-Phospho-L-aspartate <=> L-Aspartate 4-semialdehyde. Reaction R02291 (11415757), as in step 2 of module M00017.
Step 3: L-Aspartate 4-semialdehyde <=> (2S,4S)-4-Hydroxy-2,3,4,5-tetrahydrodipicolinate. L-Aspartate 4-semialdehyde + Pyruvate <=> (2S,4S)-4-Hydroxy-2,3,4,5-tetrahydrodipicolinate + H2O (R10147, EC 4.3.3.7). Catalysed by 4-hydroxy-tetrahydrodipicolinate synthase: 11430086, 25484755, 25501006, 25501008, 25501009, 25501010.
Step 4: (2S,4S)-4-Hydroxy-2,3,4,5-tetrahydrodipicolinate <=> 2,3,4,5-Tetrahydrodipicolinate. 2,3,4,5-Tetrahydrodipicolinate + NAD+ + H2O <=> (2S,4S)-4-Hydroxy-2,3,4,5-tetrahydrodipicolinate + NADH + H+ (R04198, EC 1.17.1.8). Catalysed by 4-hydroxy-tetrahydrodipicolinate reductase: 25500770. Alternatively: 2,3,4,5-Tetrahydrodipicolinate + NADP+ + H2O <=> (2S,4S)-4-Hydroxy-2,3,4,5-tetrahydrodipicolinate + NADPH + H+ (R04199, EC 1.17.1.8). Catalysed by 4-hydroxy-tetrahydrodipicolinate reductase: 25500770.
Step 5: 2,3,4,5-Tetrahydrodipicolinate <=> LL-2,6-Diaminoheptanedioate. LL-2,6-Diaminoheptanedioate + 2-Oxoglutarate <=> 2,3,4,5-Tetrahydrodipicolinate + L-Glutamate + H2O (R07613, EC 2.6.1.83). Catalysed by LL-diaminopimelate aminotransferase: 11416415, 11434331.
Step 6: LL-2,6-Diaminoheptanedioate <=> meso-2,6-Diaminoheptanedioate (R02735, EC 5.1.1.7). Catalysed by diaminopimelate epimerase: 11433124, 25499307.
Step 7: meso-2,6-Diaminoheptanedioate <=> L-Lysine. meso-2,6-Diaminoheptanedioate <=> L-Lysine + CO2 (R00451, EC 4.1.1.20). Catalysed by diaminopimelate decarboxylase: 11429414.

[Deoxyribonucleotide biosynthesis, ADP/GDP/CDP/UDP => dATP/dGTP/dCTP/dUTP (module M00053, complete in this genome)]
Step 1: ADP <=> dADP. dADP + Thioredoxin disulfide + H2O <=> Thioredoxin + ADP (R02017, EC 1.17.4.1). Catalysed by ribonucleoside-diphosphate reductase subunit M1: 11438405, 25488510; ribonucleoside-diphosphate reductase subunit M2: 25480771, 25483253, 25494012, 25497818, 25502786.
Step 2: dADP <=> dATP. ATP + dADP <=> ADP + dATP (R01137, EC 2.7.4.6). Catalysed by nucleoside-diphosphate kinase: 11407961, 25500090.
Step 3: New starting compound: GDP <=> dGDP. dGDP + Thioredoxin disulfide + H2O <=> GDP + Thioredoxin (R02019, EC 1.17.4.1). Catalysed by ribonucleoside-diphosphate reductase subunit M1: 11438405, 25488510; ribonucleoside-diphosphate reductase subunit M2: 25480771, 25483253, 25494012, 25497818, 25502786.
Step 4: dGDP <=> dGTP. ATP + dGDP <=> ADP + dGTP (R01857, EC 2.7.4.6). Catalysed by nucleoside-diphosphate kinase: 11407961, 25500090.
Step 5: New starting compound: CDP <=> dCDP. dCDP + Thioredoxin disulfide + H2O <=> Thioredoxin + CDP (R02024, EC 1.17.4.1). Catalysed by ribonucleoside-diphosphate reductase subunit M1: 11438405, 25488510; ribonucleoside-diphosphate reductase subunit M2: 25480771, 25483253, 25494012, 25497818, 25502786.
Step 6: dCDP <=> dCTP. ATP + dCDP <=> ADP + dCTP (R02326, EC 2.7.4.6). Catalysed by nucleoside-diphosphate kinase: 11407961, 25500090.
Step 7: New starting compound: UDP <=> dUDP. dUDP + Thioredoxin disulfide + H2O <=> Thioredoxin + UDP (R02018, EC 1.17.4.1). Catalysed by ribonucleoside-diphosphate reductase subunit M1: 11438405, 25488510; ribonucleoside-diphosphate reductase subunit M2: 25480771, 25483253, 25494012, 25497818, 25502786.
Step 8: dUDP <=> dUTP. ATP + dUDP <=> ADP + dUTP (R02331, EC 2.7.4.6). Catalysed by nucleoside-diphosphate kinase: 11407961, 25500090.

[Ascorbate biosynthesis, plants, fructose-6P => ascorbate (module M00114, complete in this genome)]
Step 1: D-Fructose 6-phosphate <=> D-Mannose 6-phosphate. D-Mannose 6-phosphate <=> D-Fructose 6-phosphate (R00772, EC 5.3.1.8). Catalysed by mannose-6-phosphate isomerase: 25497434.
Step 2: D-Mannose 6-phosphate <=> D-Mannose 1-phosphate (R01818, EC 5.4.2.8). Catalysed by phosphomannomutase: 11436930.
Step 3: D-Mannose 1-phosphate <=> GDP-mannose. GTP + D-Mannose 1-phosphate <=> Diphosphate + GDP-mannose (R00885, EC 2.7.7.13). Catalysed by mannose-1-phosphate guanylyltransferase: 11405162, 11434430, 25489573.
Step 4: GDP-mannose <=> GDP-L-galactose (R00889, EC 5.1.3.18). Catalysed by GDP-D-mannose 3', 5'-epimerase: 11429807, 25484645.
Step 5: GDP-L-galactose <=> beta-L-Galactose 1-phosphate. GDP-L-galactose + D-Mannose 1-phosphate <=> beta-L-Galactose 1-phosphate + GDP-mannose (R07678, EC 2.7.7.69). Catalysed by GDP-L-galactose phosphorylase: 11423375, 25488979.
Step 6: beta-L-Galactose 1-phosphate <=> L-Galactose. beta-L-Galactose 1-phosphate + H2O <=> L-Galactose + Orthophosphate (R07674, EC 3.1.3.93). Catalysed by inositol-phosphate phosphatase / L-galactose 1-phosphate phosphatase: 11405917; inositol-phosphate phosphatase / L-galactose 1-phosphate phosphatase / histidinol-phosphatase: 11419457.
Step 7: L-Galactose <=> L-Galactono-1,4-lactone. L-Galactose + NAD+ <=> L-Galactono-1,4-lactone + NADH + H+ (R07675, EC 1.1.1.316). Catalysed by L-galactose dehydrogenase: 11406810.
Step 8: L-Galactono-1,4-lactone <=> Ascorbate. L-Galactono-1,4-lactone + 2 Ferricytochrome c <=> Ascorbate + 2 Ferrocytochrome c + 2 H+ (R00640, EC 1.3.2.3). Catalysed by L-galactono-1,4-lactone dehydrogenase: 11434475.

[Gibberellin A12 biosynthesis, plants, GAPP => GA12 (module M00927, complete in this genome)]
Step 1: Geranylgeranyl diphosphate <=> ent-Copalyl diphosphate (R02068, EC 5.5.1.13). Catalysed by ent-copalyl diphosphate synthase: 11422426, 25497503.
Step 2: ent-Copalyl diphosphate <=> ent-Kaurene. ent-Copalyl diphosphate <=> ent-Kaurene + Diphosphate (R05092, EC 4.2.3.19). Catalysed by ent-kaurene synthase: 11446526, 25486907.
Step 3: ent-Kaurene <=> Kaur-16-en-18-ol. ent-Kaurene + [Reduced NADPH---hemoprotein reductase] + Oxygen <=> Kaur-16-en-18-ol + [Oxidized NADPH---hemoprotein reductase] + H2O (R06291, EC 1.14.14.86). Catalysed by ent-kaurene oxidase: 25487999.
Step 4: Kaur-16-en-18-ol <=> Kaur-16-en-18-al. Kaur-16-en-18-ol + [Reduced NADPH---hemoprotein reductase] + Oxygen <=> Kaur-16-en-18-al + [Oxidized NADPH---hemoprotein reductase] + 2 H2O (R06292, EC 1.14.14.86). Catalysed by ent-kaurene oxidase: 25487999.
Step 5: Kaur-16-en-18-al <=> Kaur-16-en-18-oic acid. Kaur-16-en-18-al + [Reduced NADPH---hemoprotein reductase] + Oxygen <=> Kaur-16-en-18-oic acid + [Oxidized NADPH---hemoprotein reductase] + H2O (R06293, EC 1.14.14.86). Catalysed by ent-kaurene oxidase: 25487999.
Step 6: Kaur-16-en-18-oic acid <=> ent-7alpha-Hydroxykaur-16-en-19-oic acid. Kaur-16-en-18-oic acid + [Reduced NADPH---hemoprotein reductase] + Oxygen <=> ent-7alpha-Hydroxykaur-16-en-19-oic acid + [Oxidized NADPH---hemoprotein reductase] + H2O (R06294, EC 1.14.14.107). Catalysed by ent-kaurenoic acid monooxygenase: 11421816, 120580523, 25486343, 25486344.
Step 7: ent-7alpha-Hydroxykaur-16-en-19-oic acid <=> Gibberellin A12 aldehyde. ent-7alpha-Hydroxykaur-16-en-19-oic acid + [Reduced NADPH---hemoprotein reductase] + Oxygen <=> Gibberellin A12 aldehyde + [Oxidized NADPH---hemoprotein reductase] + 2 H2O (R06295, EC 1.14.14.107). Catalysed by ent-kaurenoic acid monooxygenase: 11421816, 120580523, 25486343, 25486344.
Step 8: Gibberellin A12 aldehyde <=> Gibberellin A12. Gibberellin A12 aldehyde + [Reduced NADPH---hemoprotein reductase] + Oxygen <=> Gibberellin A12 + [Oxidized NADPH---hemoprotein reductase] + H2O (R06297, EC 1.14.14.107). Catalysed by ent-kaurenoic acid monooxygenase: 11421816, 120580523, 25486343, 25486344.

[Gibberellin A4/A1 biosynthesis, plants, GA12/GA53 => GA4/GA1 (module M00928, complete in this genome)]
Step 1: Gibberellin A12 <=> Gibberellin A15 open lactone. Gibberellin A12 + 2-Oxoglutarate + Oxygen <=> Gibberellin A15 open lactone + Succinate + CO2 (R06322, EC 1.14.11.12). Catalysed by gibberellin-44 dioxygenase: 11415102, 11424005, 25484666, 25489723, 25497212, 25500998.
Step 2: Gibberellin A15 open lactone <=> Gibberellin A24. Gibberellin A15 open lactone + 2-Oxoglutarate + Oxygen <=> Gibberellin A24 + Succinate + CO2 + H2O (R06323, EC 1.14.11.12). Catalysed by gibberellin-44 dioxygenase: 11415102, 11424005, 25484666, 25489723, 25497212, 25500998.
Step 3: Gibberellin A24 <=> Gibberellin A9. Gibberellin A24 <=> Gibberellin A9 + CO2 (R06326, EC 1.14.11.12). Catalysed by gibberellin-44 dioxygenase: 11415102, 11424005, 25484666, 25489723, 25497212, 25500998.
Step 4: Gibberellin A9 <=> Gibberellin A4. Gibberellin A9 + 2-Oxoglutarate + Oxygen <=> Gibberellin A4 + Succinate + CO2 (R06336, EC 1.14.11.15). Catalysed by gibberellin 3beta-dioxygenase: 11432515, 11432838.
Step 5: New starting compound: Gibberellin A53 <=> Gibberellin A44 diacid. Gibberellin A53 + 2-Oxoglutarate + Oxygen <=> Gibberellin A44 diacid + Succinate + CO2 (R05097, EC 1.14.11.12). Catalysed by gibberellin-44 dioxygenase: 11415102, 11424005, 25484666, 25489723, 25497212, 25500998.
Step 6: Gibberellin A44 diacid <=> Gibberellin A19. Gibberellin A44 diacid + 2-Oxoglutarate + Oxygen <=> Gibberellin A19 + Succinate + CO2 + H2O (R03806, EC 1.14.11.12). Catalysed by gibberellin-44 dioxygenase: 11415102, 11424005, 25484666, 25489723, 25497212, 25500998.
Step 7: Gibberellin A19 <=> Gibberellin A20. Gibberellin A19 + 2 2-Oxoglutarate + 2 Oxygen <=> Gibberellin A20 + 3 CO2 + 2 Succinate + H2O (R03807, EC 1.14.11.12). Catalysed by gibberellin-44 dioxygenase: 11415102, 11424005, 25484666, 25489723, 25497212, 25500998.
Step 8: Gibberellin A20 <=> Gibberellin A1. Gibberellin A20 + 2-Oxoglutarate + Oxygen <=> Gibberellin A1 + Succinate + CO2 (R03009, EC 1.14.11.15). Catalysed by gibberellin 3beta-dioxygenase: 11432515, 11432838.

[Castasterone biosynthesis, plants, campesterol => castasterone (module M00371, complete in this genome)]
Step 1: Campesterol <=> 22alpha-Hydroxy-campesterol. Campesterol + Oxygen + [Reduced NADPH---hemoprotein reductase] <=> 22alpha-Hydroxy-campesterol + [Oxidized NADPH---hemoprotein reductase] + H2O (R07445, EC 1.14.14.178). Catalysed by steroid 22S-hydroxylase: 11405189, 11408048; steroid 22S-hydroxylase: 11437159.
Step 2: 22alpha-Hydroxy-campesterol <=> (22S)-22-Hydroxycampest-4-en-3-one. 22alpha-Hydroxy-campesterol + [Reduced NADPH---hemoprotein reductase] + Oxygen <=> (22S)-22-Hydroxycampest-4-en-3-one + [Oxidized NADPH---hemoprotein reductase] + 2 H2O (R07446, EC 1.14.19.79). Catalysed by 3beta,22alpha-dihydroxysteroid 3-dehydrogenase: 11405199, 11411219.
Step 3: (22S)-22-Hydroxycampest-4-en-3-one <=> 22alpha-Hydroxy-5alpha-campestan-3-one. (22S)-22-Hydroxycampest-4-en-3-one + NADPH + H+ <=> 22alpha-Hydroxy-5alpha-campestan-3-one + NADP+ (R07447, EC 1.3.1.22). Catalysed by steroid 5-alpha-reductase: 25492534, 25498708.
Step 4: 22alpha-Hydroxy-5alpha-campestan-3-one <=> 3-Dehydro-6-deoxoteasterone. 22alpha-Hydroxy-5alpha-campestan-3-one + [Reduced NADPH---hemoprotein reductase] + Oxygen <=> 3-Dehydro-6-deoxoteasterone + [Oxidized NADPH---hemoprotein reductase] + H2O (R07791, EC 1.14.14.147). Catalysed by 3-epi-6-deoxocathasterone 23-monooxygenase: 11405666, 11406632; 3-epi-6-deoxocathasterone 23-monooxygenase: 25500440.
Step 5: 3-Dehydro-6-deoxoteasterone <=> 6-Deoxotyphasterol. Reaction R07473. No gene is listed for this step.
Step 6: 6-Deoxotyphasterol <=> 6-Deoxocastasterone. 6-Deoxotyphasterol + NADPH + H+ + Oxygen <=> 6-Deoxocastasterone + NADP+ + H2O (R07474, EC 1.14.-.-). Catalysed by typhasterol/6-deoxotyphasterol 2alpha-hydroxylase: 11422019, 11431134, 11431135.
Step 7: 6-Deoxocastasterone <=> 6alpha-Hydroxycastasterone. 6-Deoxocastasterone + Oxygen + [Reduced NADPH---hemoprotein reductase] <=> 6alpha-Hydroxycastasterone + H2O + [Oxidized NADPH---hemoprotein reductase] (R07450, EC 1.14.14.179). Catalysed by brassinosteroid 6-oxygenase: 11422367, 25495426, 25497603.
Step 8: 6alpha-Hydroxycastasterone <=> Castasterone. 6alpha-Hydroxycastasterone + Oxygen + [Reduced NADPH---hemoprotein reductase] <=> Castasterone + 2 H2O + [Oxidized NADPH---hemoprotein reductase] (R07451, EC 1.14.14.179). Catalysed by brassinosteroid 6-oxygenase: 11422367, 25495426, 25497603.

[C5 isoprenoid biosynthesis, mevalonate pathway (module M00095, complete in this genome)]
Step 1: Acetyl-CoA <=> Acetoacetyl-CoA. Reaction R00238 (11424070, 25481093, 25494326, 11417930, 25483109), as in step 28 of module M00087.
Step 2: Acetoacetyl-CoA + Acetyl-CoA <=> (S)-3-Hydroxy-3-methylglutaryl-CoA. (S)-3-Hydroxy-3-methylglutaryl-CoA + CoA <=> Acetyl-CoA + H2O + Acetoacetyl-CoA (R01978, EC 2.3.3.10). Catalysed by hydroxymethylglutaryl-CoA synthase: 11429131, 11438999.
Step 3: (S)-3-Hydroxy-3-methylglutaryl-CoA <=> (R)-Mevalonate. (R)-Mevalonate + CoA + 2 NADP+ <=> (S)-3-Hydroxy-3-methylglutaryl-CoA + 2 NADPH + 2 H+ (R02082, EC 1.1.1.34). Catalysed by hydroxymethylglutaryl-CoA reductase (NADPH): 11407896, 11409457, 11410653, 11415590, 11416526, 11416581, 11432311, 11435433, 11441531, 120580464, 120580466.
Step 4: (R)-Mevalonate <=> (R)-5-Phosphomevalonate. ATP + (R)-Mevalonate <=> ADP + (R)-5-Phosphomevalonate (R02245, EC 2.7.1.36). Catalysed by mevalonate kinase: 11429779.
Step 5: (R)-5-Phosphomevalonate <=> (R)-5-Diphosphomevalonate. ATP + (R)-5-Phosphomevalonate <=> ADP + (R)-5-Diphosphomevalonate (R03245, EC 2.7.4.2). Catalysed by phosphomevalonate kinase: 11425190.
Step 6: (R)-5-Diphosphomevalonate <=> Isopentenyl diphosphate. ATP + (R)-5-Diphosphomevalonate <=> ADP + Orthophosphate + Isopentenyl diphosphate + CO2 (R01121, EC 4.1.1.33). Catalysed by diphosphomevalonate decarboxylase: 25485588.
Step 7: Isopentenyl diphosphate <=> Dimethylallyl diphosphate. Reaction R01123 (11415814), as in step 8 of module M00096.

[Tryptophan biosynthesis, chorismate => tryptophan (module M00023, complete in this genome)]
Step 1: Chorismate <=> Anthranilate. Chorismate + Ammonia <=> Anthranilate + Pyruvate + H2O (R00985, EC 4.1.3.27). Catalysed by anthranilate synthase component I: 11422605, 11428335, 25491068; anthranilate synthase component II: 25482615. Alternatively: Chorismate + L-Glutamine <=> Anthranilate + Pyruvate + L-Glutamate (R00986, EC 4.1.3.27). Catalysed by anthranilate synthase component I: 11422605, 11428335, 25491068; anthranilate synthase component II: 25482615.
Step 2: Anthranilate <=> N-(5-Phospho-D-ribosyl)anthranilate. N-(5-Phospho-D-ribosyl)anthranilate + Diphosphate <=> Anthranilate + 5-Phospho-alpha-D-ribose 1-diphosphate (R01073, EC 2.4.2.18). Catalysed by anthranilate phosphoribosyltransferase: 11430186.
Step 3: N-(5-Phospho-D-ribosyl)anthranilate <=> 1-(2-Carboxyphenylamino)-1-deoxy-D-ribulose 5-phosphate (R03509, EC 5.3.1.24). Catalysed by phosphoribosylanthranilate isomerase: 112420131, 11410354.
Step 4: 1-(2-Carboxyphenylamino)-1-deoxy-D-ribulose 5-phosphate <=> Indoleglycerol phosphate. 1-(2-Carboxyphenylamino)-1-deoxy-D-ribulose 5-phosphate <=> Indoleglycerol phosphate + CO2 + H2O (R03508, EC 4.1.1.48). Catalysed by indole-3-glycerol phosphate synthase: 11429687.
Step 5: Indoleglycerol phosphate <=> L-Tryptophan. L-Serine + Indoleglycerol phosphate <=> L-Tryptophan + D-Glyceraldehyde 3-phosphate + H2O (R02722, EC 4.2.1.20). Catalysed by tryptophan synthase alpha chain: 25499196, 25499341; tryptophan synthase beta chain: 11424595, 11446449, 11446499; tryptophan synthase beta chain: 25495527.

[Ornithine biosynthesis, glutamate => ornithine (module M00028, complete in this genome)]
Step 1: L-Glutamate <=> N-Acetyl-L-glutamate. Acetyl-CoA + L-Glutamate <=> CoA + N-Acetyl-L-glutamate (R00259, EC 2.3.1.1). Catalysed by glutamate N-acetyltransferase / amino-acid N-acetyltransferase: 25484110; amino-acid N-acetyltransferase: 11420568.
Step 2: N-Acetyl-L-glutamate <=> N-Acetyl-L-glutamate 5-phosphate. ATP + N-Acetyl-L-glutamate <=> ADP + N-Acetyl-L-glutamate 5-phosphate (R02649, EC 2.7.2.8). Catalysed by acetylglutamate kinase: 11429980.
Step 3: N-Acetyl-L-glutamate 5-phosphate <=> N-Acetyl-L-glutamate 5-semialdehyde. N-Acetyl-L-glutamate 5-semialdehyde + Orthophosphate + NADP+ <=> N-Acetyl-L-glutamate 5-phosphate + NADPH + H+ (R03443, EC 1.2.1.38). Catalysed by N-acetyl-gamma-glutamyl-phosphate reductase: 11430592.
Step 4: N-Acetyl-L-glutamate 5-semialdehyde <=> N-Acetylornithine. N-Acetylornithine + 2-Oxoglutarate <=> N-Acetyl-L-glutamate 5-semialdehyde + L-Glutamate (R02283, EC 2.6.1.11). Catalysed by acetylornithine aminotransferase: 25499934.
Step 5: N-Acetylornithine <=> L-Ornithine. N-Acetylornithine + H2O <=> Acetate + L-Ornithine (R00669, EC 3.5.1.14, 3.5.1.16). Catalysed by acetylornithine deacetylase: 11420531; aminoacylase: 11420656, 11429277, 11437031. Alternatively: N-Acetylornithine + L-Glutamate <=> L-Ornithine + N-Acetyl-L-glutamate (R02282, EC 2.3.1.35). Catalysed by glutamate N-acetyltransferase / amino-acid N-acetyltransferase: 25484110.

[Pyrimidine degradation, uracil => beta-alanine, thymine => 3-aminoisobutanoate (module M00046, complete in this genome)]
Step 1: Uracil <=> 5,6-Dihydrouracil. 5,6-Dihydrouracil + NADP+ <=> Uracil + NADPH + H+ (R00978, EC 1.3.1.2). Catalysed by dihydropyrimidine dehydrogenase (NADP+): 11414639.
Step 2: 5,6-Dihydrouracil <=> 3-Ureidopropionate. 5,6-Dihydrouracil + H2O <=> 3-Ureidopropionate (R02269, EC 3.5.2.2). Catalysed by dihydropyrimidinase: 11421464, 11434280.
Step 3: 3-Ureidopropionate <=> beta-Alanine. 3-Ureidopropionate + H2O <=> beta-Alanine + CO2 + Ammonia (R00905, EC 3.5.1.6). Catalysed by beta-ureidopropionase: 11406828, 11411828.
Step 4: New starting compound: Thymine <=> (R)-5,6-Dihydrothymine. (R)-5,6-Dihydrothymine + NADP+ <=> Thymine + NADPH + H+ (R01415, EC 1.3.1.2). Catalysed by dihydropyrimidine dehydrogenase (NADP+): 11414639.
Step 5: (R)-5,6-Dihydrothymine <=> (R)-3-Ureidoisobutyrate. (R)-5,6-Dihydrothymine + H2O <=> (R)-3-Ureidoisobutyrate (R03055, EC 3.5.2.2). Catalysed by dihydropyrimidinase: 11421464, 11434280.
Step 6: (R)-3-Ureidoisobutyrate <=> (R)-3-Amino-2-methylpropanoate. (R)-3-Ureidoisobutyrate + H2O <=> (R)-3-Amino-2-methylpropanoate + CO2 + Ammonia (R04666, EC 3.5.1.6). Catalysed by beta-ureidopropionase: 11406828, 11411828.

[Glyoxylate cycle (module M00012, complete in this genome)]
Step 1: Acetyl-CoA + Oxaloacetate <=> Citrate. Reaction R00351 (11437065, 11445289, 25486862), as in step 1 of module M00009.
Step 2: Citrate <=> cis-Aconitate. Reaction R01325 (11416041, 11421844, 11440920), as in step 2 of module M00009.
Step 3: cis-Aconitate <=> Isocitrate. Reaction R01900 (11416041, 11421844, 11440920), as in step 2 of module M00009.
Step 4: Isocitrate <=> Glyoxylate. Isocitrate <=> Succinate + Glyoxylate (R00479, EC 4.1.3.1). Catalysed by isocitrate/methylisocitrate lyase: 25492112.
Step 5: Acetyl-CoA + Glyoxylate <=> (S)-Malate. (S)-Malate + CoA <=> Acetyl-CoA + H2O + Glyoxylate (R00472, EC 2.3.3.9). Catalysed by malate synthase: 25500778.
Step 6: (S)-Malate <=> Oxaloacetate. Reaction R00342 (11430390, 11436578, 25484448, 11405683, 11420535, 120580136, 25502524), as in step 10 of module M00009.

[C4-dicarboxylic acid cycle, NAD - malic enzyme type (module M00171, complete in this genome)]
Step 1: Phosphoenolpyruvate <=> Oxaloacetate. Orthophosphate + Oxaloacetate <=> H2O + Phosphoenolpyruvate + CO2 (R00345, EC 4.1.1.31). Catalysed by phosphoenolpyruvate carboxylase: 11405385, 11407264, 11409065, 11413239, 25479382, 25502534.
Step 2: Oxaloacetate <=> L-Aspartate. L-Aspartate + 2-Oxoglutarate <=> Oxaloacetate + L-Glutamate (R00355, EC 2.6.1.1). Catalysed by aspartate aminotransferase, chloroplastic: 25481947; aspartate aminotransferase, cytoplasmic: 25490097; aspartate aminotransferase, mitochondrial: 11408458, 11419383.
Step 3: L-Aspartate <=> Oxaloacetate. Reaction R00355 (25481947, 25490097, 11408458, 11419383), as in step 2 of module M00171.
Step 4: Oxaloacetate <=> (S)-Malate. Reaction R00342 (11430390, 11436578, 25484448, 11405683, 11420535, 120580136, 25502524), as in step 10 of module M00009.
Step 5: (S)-Malate <=> Pyruvate. (S)-Malate + NAD+ <=> Pyruvate + CO2 + NADH + H+ (R00214, EC 1.1.1.39). Catalysed by malate dehydrogenase (decarboxylating): 11420682, 11433166, 11446923.
Step 6: Pyruvate <=> L-Alanine. L-Alanine + 2-Oxoglutarate <=> Pyruvate + L-Glutamate (R00258, EC 2.6.1.2). Catalysed by alanine transaminase: 11444017; glutamate--glyoxylate aminotransferase: 11409437.
Step 7: L-Alanine <=> Pyruvate. Reaction R00258 (11444017, 11409437), as in step 6 of module M00171.
Step 8: Pyruvate <=> Phosphoenolpyruvate. ATP + Pyruvate + Orthophosphate <=> AMP + Phosphoenolpyruvate + Diphosphate (R00206, EC 2.7.9.1). Catalysed by pyruvate, orthophosphate dikinase: 11417770, 120580162.

[Pyrimidine deoxyribonucleotide biosynthesis, UDP => dTTP (module M00938, complete in this genome)]
Step 1: UDP <=> dUDP. Reaction R02018 (11438405, 25488510, 25480771, 25483253, 25494012, 25497818, 25502786), as in step 7 of module M00053.
Step 2: dUDP <=> dUTP. Reaction R02331 (11407961, 25500090), as in step 8 of module M00053.
Step 3: dUTP <=> dUMP. dUTP + H2O <=> dUMP + Diphosphate (R02100, EC 3.6.1.23). Catalysed by dUTP diphosphatase: 25489181.
Step 4: dUMP <=> dTMP. dUMP + 5,10-Methylenetetrahydrofolate <=> Dihydrofolate + dTMP (R02101, EC 2.1.1.45). Catalysed by dihydrofolate reductase / thymidylate synthase: 11415341, 11440565, 25495385.
Step 5: dTMP <=> dTDP. ATP + dTMP <=> ADP + dTDP (R02094, EC 2.7.4.9). Catalysed by dTMP kinase: 11405368, 25480774.
Step 6: dTDP <=> dTTP. ATP + dTDP <=> ADP + dTTP (R02093, EC 2.7.4.6). Catalysed by nucleoside-diphosphate kinase: 11407961, 25500090.

[Thiamine biosynthesis, plants, AIR (+ NAD+) => TMP/thiamine/TPP (module M00897, complete in this genome)]
Step 1: Glycine + NAD+ <=> ADP-5-ethyl-4-methylthiazole-2-carboxylate. NAD+ + Glycine + [Protein]-L-cysteine <=> ADP-5-ethyl-4-methylthiazole-2-carboxylate + Nicotinamide + [Protein]-dehydroalanine + 3 H2O (R10685, EC 2.4.2.60). Catalysed by cysteine-dependent adenosine diphosphate thiazole synthase: 11446281, 25485243.
Step 2: ADP-5-ethyl-4-methylthiazole-2-carboxylate <=> 2-(2-Carboxy-4-methylthiazol-5-yl)ethyl phosphate. Reaction R10711. No gene is listed for this step.
Step 3: New starting compound: Aminoimidazole ribotide <=> 4-Amino-2-methyl-5-(phosphooxymethyl)pyrimidine. Aminoimidazole ribotide + S-Adenosyl-L-methionine <=> 4-Amino-2-methyl-5-(phosphooxymethyl)pyrimidine + 5'-Deoxyadenosine + L-Methionine + Formate + CO (R03472, EC 4.1.99.17). Catalysed by phosphomethylpyrimidine synthase: 25490814.
Step 4: 4-Amino-2-methyl-5-(phosphooxymethyl)pyrimidine <=> 4-Amino-5-hydroxymethyl-2-methylpyrimidine diphosphate. ATP + 4-Amino-2-methyl-5-(phosphooxymethyl)pyrimidine <=> ADP + 4-Amino-5-hydroxymethyl-2-methylpyrimidine diphosphate (R04509, EC 2.7.4.7). Catalysed by hydroxymethylpyrimidine kinase / phosphomethylpyrimidine kinase / thiamine-phosphate diphosphorylase: 11424195.
Step 5: 4-Amino-5-hydroxymethyl-2-methylpyrimidine diphosphate + 2-(2-Carboxy-4-methylthiazol-5-yl)ethyl phosphate <=> Thiamin monophosphate. 4-Amino-5-hydroxymethyl-2-methylpyrimidine diphosphate + 2-(2-Carboxy-4-methylthiazol-5-yl)ethyl phosphate <=> Thiamin monophosphate + Diphosphate + CO2 (R10712, EC 2.5.1.3). Catalysed by hydroxymethylpyrimidine kinase / phosphomethylpyrimidine kinase / thiamine-phosphate diphosphorylase: 11424195.
Step 6: Thiamin monophosphate <=> Thiamine. Thiamin monophosphate + H2O <=> Thiamine + Orthophosphate (R02135, EC 3.1.3.100). Catalysed by ribosome biogenesis GTPase / thiamine phosphate phosphatase: 11429085; thiamine phosphate phosphatase / amino-HMP aminohydrolase: 11405594.
Step 7: Thiamine <=> Thiamin diphosphate. ATP + Thiamine <=> AMP + Thiamin diphosphate (R00619, EC 2.7.6.2). Catalysed by thiamine pyrophosphokinase: 11431566.

[Guanine ribonucleotide biosynthesis, IMP => GDP,GTP (module M00050, complete in this genome)]
Step 1: IMP <=> Xanthosine 5'-phosphate. IMP + NAD+ + H2O <=> Xanthosine 5'-phosphate + NADH + H+ (R01130, EC 1.1.1.205). Catalysed by IMP dehydrogenase: 11439043.
Step 2: Xanthosine 5'-phosphate <=> GMP. ATP + Xanthosine 5'-phosphate + Ammonia <=> AMP + Diphosphate + GMP (R01230, EC 6.3.5.2). Catalysed by GMP synthase (glutamine-hydrolysing): 25502051. Alternatively: ATP + Xanthosine 5'-phosphate + L-Glutamine + H2O <=> AMP + Diphosphate + GMP + L-Glutamate (R01231, EC 6.3.5.2). Catalysed by GMP synthase (glutamine-hydrolysing): 25502051.
Step 3: GMP <=> GDP. ATP + GMP <=> ADP + GDP (R00332, EC 2.7.4.8). Catalysed by guanylate kinase: 11433812, 25486064.
Step 4: GDP <=> GTP. ATP + GDP <=> ADP + GTP (R00330, EC 2.7.4.6). Catalysed by nucleoside-diphosphate kinase: 11407961, 25500090.

[Pyrimidine ribonucleotide biosynthesis, UMP => UDP/UTP,CDP/CTP (module M00052, complete in this genome)]
Step 1: UMP <=> UDP. ATP + UMP <=> ADP + UDP (R00158, EC 2.7.4.14, 2.7.4.22). Catalysed by uridylate kinase: 11437214; UMP-CMP kinase: 11405787, 11425503, 25491834.
Step 2: UDP <=> UTP. ATP + UDP <=> ADP + UTP (R00156, EC 2.7.4.6). Catalysed by nucleoside-diphosphate kinase: 11407961, 25500090.
Step 3: UTP <=> CTP. ATP + UTP + Ammonia <=> ADP + Orthophosphate + CTP (R00571, EC 6.3.4.2). Catalysed by CTP synthase: 11419996, 11423868, 11444287, 25502430. Alternatively: ATP + UTP + L-Glutamine + H2O <=> ADP + Orthophosphate + CTP + L-Glutamate (R00573, EC 6.3.4.2). Catalysed by CTP synthase: 11419996, 11423868, 11444287, 25502430.
